Homologous recombination - Pseudomonas protegens Cab57
KEGG pathway ppro03440
Organism: Pseudomonas protegens Cab57 (Prokaryotes > Bacteria > other Gammaproteobacteria > Pseudomonas)
Projected from a reference pathway through KEGG orthologs, so not all of it need apply to this organism.
Class: Genetic Information Processing > Replication and repair

## Genes
* pnp (PPC_0882): polyribonucleotide nucleotidyltransferase [K00962; EC 2.7.7.8]
* ruvC (PPC_4773): crossover junction endodeoxyribonuclease RuvC [K01159; EC 3.1.21.10]
* PPC_0597: replicative DNA helicase [K02314; EC 5.6.2.3]
* dnaG (PPC_5608): DNA primase [K02316; EC 2.7.7.101]
* PPC_0086: DNA polymerase I [K02335; EC 2.7.7.7]
* dnaE (PPC_1229): DNA polymerase III subunit alpha [K02337; EC 2.7.7.7]
* PPC_0002: DNA polymerase III subunit beta [K02338; EC 2.7.7.7]
* PPC_1102: DNA polymerase III subunit chi [K02339; EC 2.7.7.7]
* holA (PPC_5410): DNA polymerase III subunit delta [K02340; EC 2.7.7.7]
* PPC_1850: DNA polymerase III subunit delta' [K02341; EC 2.7.7.7]
* dnaQ (PPC_3318): DNA polymerase III subunit epsilon [K02342; EC 2.7.7.7]
* PPC_5381: exonuclease [K02342; EC 2.7.7.7]
* PPC_1957: DNA polymerase III subunit gamma/tau [K02343; EC 2.7.7.7]
* PPC_5505: single-strand DNA-binding protein [K03111]
* PPC_2776: DNA repair protein SbcC/Rad50 [K03546]
* PPC_2777: DNA repair protein SbcD/Mre11 [K03547]
* ruvA (PPC_4772): holliday junction DNA helicase RuvA [K03550]
* ruvB (PPC_4771): holliday junction DNA helicase RuvB [K03551; EC 5.6.2.4]
* recA (PPC_1286): recombination protein RecA [K03553]
* recX (PPC_1287): regulatory protein [K03565]
* PPC_0754: exodeoxyribonuclease V alpha subunit [K03581; EC 3.1.11.5]
* PPC_0753: exodeoxyribonuclease V beta subunit [K03582; EC 3.1.11.5]
* PPC_0752: exodeoxyribonuclease V gamma subunit [K03583; EC 3.1.11.5]
* recO (PPC_1110): DNA repair protein RecO (recombination protein O) [K03584]
* recF (PPC_0003): DNA replication and repair protein RecF [K03629]
* PPC_0860: DNA repair protein RecN (Recombination protein N) [K03631]
* PPC_0302: ATP-dependent DNA helicase RecQ [K03654; EC 5.6.2.4]
* recG (PPC_6024): ATP-dependent DNA helicase RecG [K03655; EC 5.6.2.4]
* uvrD (PPC_6116): ATP-dependent DNA helicase UvrD/PcrA/SRS2 [K03657; EC 5.6.2.4]
* PPC_0454: primosomal protein N' (replication factor Y) (superfamily II helicase) [K04066; EC 5.6.2.4]
* recR (PPC_1960): recombination protein RecR [K06187]
* PPC_1157: single-stranded-DNA-specific exonuclease [K07462; EC 3.1.-.-]
